(bigg2-bar)-(iAF692).seqplus (SystemsBioinformatics/cbmpy-metadraft): Arginine and Proline Metabolism
Organism: an organism or community that the file does not name
8 reactions and 8 genes.

1. Ornithine cyclodeaminase, EC 4.3.1.12
   Ornithine => L-Proline + Ammonium  (cytosol)
   Genes: Mbar_A3192

2. Prolyl-tRNA synthetase, EC 6.1.1.15
   L-Proline + TRNA(Pro) + ATP => Diphosphate + L-Prolyl-tRNA(Pro) + AMP  (cytosol)
   Genes: Mbar_A0179

3. Ornithine Decarboxylase, EC 4.1.1.17
   H+ + Ornithine => CO2 + Putrescine  (cytosol)
   Genes: Mbar_A2177

4. Ornithine carbamoyltransferase, EC 2.1.3.3
   Carbamoyl phosphate + Ornithine <=> L-Citrulline + H+ + Phosphate  (cytosol)
   Genes: Mbar_A3512

5. Arginine deiminase, EC 3.5.3.6
   H2O + L-Arginine <=> L-Citrulline + Ammonium  (cytosol)
   Genes: Mbar_A1693

6. Agmatinase, EC 3.5.3.11
   Agmatine + H2O => Urea + Putrescine  (cytosol)
   Genes: Mbar_A0694

7. Arginyl-tRNA synthetase, EC 6.1.1.19
   L-Arginine + ATP + TRNA(Arg) => Diphosphate + L-Arginyl-tRNA(Arg) + AMP  (cytosol)
   Genes: Mbar_A1008

8. Pyrroline-5-carboxylate reductase(nadh), EC 1.5.1.2, 1.5.99.8
   1-Pyrroline-5-carboxylate + 2 H+ + NADH => L-Proline + NAD+  (cytosol)
   Genes: Mbar_A0480